Cardiolipin Biosynthesis CL(18:1(9Z)/22:5(7Z,10Z,13Z,16Z,19Z)/14:0/18:1(9Z)) (SMP0655074)

Organism: Rattus norvegicus
Category: Metabolite Pathway / Metabolic
Propagated by homology from SMP0216078

Description:
Cardiolipin (CL) is an important component of the inner mitochondrial membrane where it constitutes about 20% of the total lipid composition. It is essential for the optimal function of numerous enzymes that are involved in mitochondrial energy metabolism (Wikipedia). Cardiolipin biosynthesis occurs mainly in the mitochondria, but there also exists an alternative synthesis route for CDP-diacylglycerol that takes place in the endoplasmic reticulum. This second route may supplement this pathway. All membrane-localized enzymes are coloured dark green in the image. First, dihydroxyacetone phosphate (or glycerone phosphate) from glycolysis is used by the cytosolic enzyme glycerol-3-phosphate dehydrogenase [NAD(+)] to synthesize sn-glycerol 3-phosphate. Second, the mitochondrial outer membrane enzyme glycerol-3-phosphate acyltransferase esterifies an acyl-group to the sn-1 position of sn-glycerol 3-phosphate to form 1-acyl-sn-glycerol 3-phosphate (lysophosphatidic acid or LPA). Third, the enzyme 1-acyl-sn-glycerol-3-phosphate acyltransferase converts LPA into phosphatidic acid (PA or 1,2-diacyl-sn-glycerol 3-phosphate) by esterifying an acyl-group to the sn-2 position of the glycerol backbone. PA is then transferred to the inner mitochondrial membrane to continue cardiolipin synthesis. Fourth, magnesium-dependent phosphatidate cytidylyltransferase catalyzes the conversion of PA into CDP-diacylglycerol. Fifth, CDP-diacylglycerol--glycerol-3-phosphate 3-phosphatidyltransferase synthesizes phosphatidylglycerophosphate (PGP). Sixth, phosphatidylglycerophosphatase and protein-tyrosine phosphatase dephosphorylates PGP to form phosphatidylglycerol (PG). Last, cardiolipin synthase catalyzes the synthesis of cardiolipin by transferring a phosphatidyl group from a second CDP-diacylglycerol to PG. It requires a divalent metal cation cofactor.

References:
PMID 15057822, PMID 22673903, PMID 15489334, PMID 15632090